Pathway: Teichoic acid biosynthesis - Alteromonas sp. I4
KEGG pathway alto00552
Organism: Alteromonas sp. I4 (Prokaryotes > Bacteria > other Gammaproteobacteria > Alteromonas)
Projected from a reference pathway through KEGG orthologs, so not all of it need apply to this organism.
Only part of this genome's gene assignments is listed here.
Class: Metabolism > Glycan biosynthesis and metabolism

## Reactions
- di-trans,poly-cis-Undecaprenyl diphosphate => di-trans,poly-cis-Undecaprenyl phosphate. di-trans,poly-cis-Undecaprenyl diphosphate + H2O <=> di-trans,poly-cis-Undecaprenyl phosphate + Orthophosphate (R05627, EC 3.6.1.27). Catalysed by undecaprenyl-diphosphatase: uppP1 (AltI4_35200).
- UDP-N-acetyl-D-glucosamine + di-trans,poly-cis-Undecaprenyl phosphate => N-Acetyl-alpha-D-glucosaminyl-diphospho-ditrans,octacis-undecaprenol. UDP-N-acetyl-D-glucosamine + di-trans,poly-cis-Undecaprenyl phosphate <=> N-Acetyl-alpha-D-glucosaminyl-diphospho-ditrans,octacis-undecaprenol + UMP (R12859, EC 2.7.8.33). Catalysed by UDP-GlcNAc:undecaprenyl-phosphate/decaprenyl-phosphate GlcNAc-1-phosphate transferase: wecA (AltI4_11810).
